# Vancomycin resistance - Pseudomonas aeruginosa B136-33
KEGG pathway psg01502
Organism: Pseudomonas aeruginosa B136-33 (Prokaryotes > Bacteria > other Gammaproteobacteria > Pseudomonas)
Projected from a reference pathway through KEGG orthologs, so not all of it need apply to this organism.
Class: Human Diseases > Drug resistance: antimicrobial

Vancomycin (VCM) is a glycopeptide antibiotic agent that inhibits the synthesis of peptidolgycan in the production of bacterial cell walls. It is active in most Gram-positive bacteria and acts by binding to the D-Ala-D-Ala C-terminus of pentapeptide, thus blocking the addition of subunits to the peptidoglycan backbone. The resistance to VCM was first described among enterococci in the late 1980s in Europe. Subsequently, vancomycin-resistant enteococci (VRE) have been observed in many countries. The genes encoding resistance are carried on plasmids that can tranfer themselves from cell to cell and on tranponsons that can jump from plamids to the chromosome. Up to now, at least six resistance operon types are characterized, namely VanA, VanB, VanC, VanD, VanE and VanG. The VanA and VanB operons are detected on plasmids or in the chromosome, whereas the rest are found in the chromosome. In addition, Streptomyces, which is non-pathogenic, non-glycopeptide-producing actinomycete, also shows high-level resistance to VCM. In Streptomyces, novel genes (vanK and vanJ) are characterized with no counterparts found in the resistance clusters of pathogenic bacteria. The expression of vancomycin resistance pathway is induced by the VanS-VanR two component system, and D-Ala-D-Lac or D-Ala-D-Ser dipsipeptides are formed in place of D-Ala-D-Ala dipeptide. Thus, VCM cannot bind to pentadepsipeptide[D-Lac] or pentadepsipeptide[D-Ser]. The D-Ala-D-Lac variation shows high levels of resistance to VCM, especially in VanA type, wheras the D-Ala-D-Ser variation shows low levels of resistance. The modified pepidoglycan can interact with cross-linking enzymes (PBPs), thus cell wall is successfully formed.

[Genes]
- G655_05800: peptidase M15D, VanX D-ala-D-ala dipeptidase [K08641; EC 3.4.13.22]
- G655_03700: D-alanine--D-alanine ligase [K01921; EC 6.3.2.4]
- ddl (G655_22680): D-alanine--D-alanine ligase [K01921; EC 6.3.2.4]
- G655_25995: biosynthetic alanine racemase [K01775; EC 5.1.1.1]
- dadX (G655_27910): alanine racemase [K01775; EC 5.1.1.1]
- G655_22710: UDP-N-acetylmuramoyl-tripeptide--D-alanyl-D-alanine ligase [K01929; EC 6.3.2.10]
- mraY (G655_22705): phospho-N-acetylmuramoyl-pentapeptide-transferase [K01000; EC 2.7.8.13]
- murG (G655_22690): undecaprenyldiphospho-muramoylpentapeptide beta-N-acetylglucosaminyltransferase [K02563; EC 2.4.1.227]
- G655_21625: hypothetical protein [K18346]
